BIFIDOSHUNT2 in an organism or community that the file does not name
Subsystem of Gallimonas_sp944367465_corn_gapFilled_adapted (ParkinsonLab/Chicken_microbiome), a genome-scale metabolic model of an organism or community that the file does not name. It holds 29 reactions and 7 genes.

1. ATP:pyruvate 2-O-phosphotransferase (rxn00148_c0), EC 2.7.1.40
   H+ + ADP + Phosphoenolpyruvate => ATP + Pyruvate  (cytosol)
   Genes: k141_425_1704_295

2. (S)-Lactate:NAD+ oxidoreductase (rxn00499_c0), EC 1.1.1.27
   NAD + L-Lactate <=> H+ + Pyruvate + NADH  (cytosol)
   Genes: k141_765_2624_3538

3. GTP:pyruvate 2-O-phosphotransferase (rxn00304_c0), EC 2.7.1.40
   H+ + Phosphoenolpyruvate + GDP => Pyruvate + GTP  (cytosol)
   Genes: k141_425_1704_295

4. CTP:pyruvate 2-O-phosphotransferase (rxn00411_c0), EC 2.7.1.40
   H+ + Phosphoenolpyruvate + CDP => Pyruvate + CTP  (cytosol)
   Genes: k141_425_1704_295

5. UTP:pyruvate 2-O-phosphotransferase (rxn00460_c0), EC 2.7.1.40
   H+ + UDP + Phosphoenolpyruvate => Pyruvate + UTP  (cytosol)
   Genes: k141_425_1704_295

6. ITP:pyruvate 2-O-phosphotransferase (rxn00517_c0), EC 2.7.1.40
   H+ + Phosphoenolpyruvate + IDP => Pyruvate + ITP  (cytosol)
   Genes: k141_425_1704_295

7. D-glucose-6-phosphate aldose-ketose-isomerase (rxn00558_c0), EC 5.3.1.9
   D-glucose-6-phosphate <=> D-fructose-6-phosphate  (cytosol)
   Genes: k141_1037_1611_328

8. D-Fructose 6-phosphate:D-glyceraldehyde-3-phosphate glycolaldehyde transferase (rxn00785_c0), EC 2.2.1.1
   D-fructose-6-phosphate + Glyceraldehyde3-phosphate <=> D-Xylulose5-phosphate + D-Erythrose4-phosphate  (cytosol)
   Genes: k141_798_4662_2671

9. D-Ribulose-5-phosphate 3-epimerase (rxn01116_c0), EC 5.1.3.1
   D-Ribulose5-phosphate <=> D-Xylulose5-phosphate  (cytosol)
   Genes: k141_747_2585_1953

10. D-Xylulose 5-phosphate D-glyceraldehyde-3-phosphate-lyase (adding phosphate; acetyl-phosphate-forming) (rxn01187_c0), EC 4.1.2.9
   Phosphate + D-Xylulose5-phosphate => H2O + Glyceraldehyde3-phosphate + Acetylphosphate  (cytosol)
   Genes: k141_1059_5360_3009

11. Sedoheptulose-7-phosphate:D-glyceraldehyde-3-phosphate glycolaldehyde transferase (rxn01200_c0), EC 2.2.1.1
   Glyceraldehyde3-phosphate + Sedoheptulose7-phosphate <=> ribose-5-phosphate + D-Xylulose5-phosphate  (cytosol)
   Genes: k141_798_4662_2671

12. D-ribose-5-phosphate aldose-ketose-isomerase (rxn00777_c0), EC 5.3.1.6
   ribose-5-phosphate <=> D-Ribulose5-phosphate  (cytosol)

13. D-ribose-5-phosphate aldose-ketose-isomerase (rxn15114_c0), EC 5.3.1.6
   alpha-D-Ribose 5-phosphate <=> D-Ribulose5-phosphate  (cytosol)

14. sedoheptulose-7-phosphate:D-glyceraldehyde-3-phosphate glycolaldehydetransferase (rxn04443_c0), EC 2.2.1.1
   ribose-5-phosphate + Aminofructose 6-phosphate <=> Sedoheptulose7-phosphate + Iminoerythrose 4-phosphate  (cytosol)
   Genes: k141_798_4662_2671

15. D-Sedoheptulose-7-phosphate:thiamin diphosphate glycolaldehydetransferase (rxn04678_c0), EC 2.2.1.1
   Sedoheptulose7-phosphate + TPP <=> ribose-5-phosphate + 2-(1,2-Dihydroxyethyl)-TPP  (cytosol)
   Genes: k141_798_4662_2671

16. D-xylulose-5-phosphate:thiamin diphosphate glycolaldehydetransferase (rxn04676_c0), EC 2.2.1.1
   D-Xylulose5-phosphate + TPP <=> Glyceraldehyde3-phosphate + 2-(1,2-Dihydroxyethyl)-TPP  (cytosol)
   Genes: k141_798_4662_2671

17. Sedoheptulose-7-phosphate:D-glyceraldehyde-3-phosphate glycolaldehyde transferase (rxn15228_c0), EC 2.2.1.1
   Glyceraldehyde3-phosphate + Sedoheptulose7-phosphate <=> D-Xylulose5-phosphate + alpha-D-Ribose 5-phosphate  (cytosol)
   Genes: k141_798_4662_2671

18. beta-D-Fructose 6-phosphate:D-glyceraldehyde-3-phosphate glycolaldehyde transferase (rxn15271_c0), EC 2.2.1.1
   Glyceraldehyde3-phosphate + 6-O-phosphonato-beta-D-fructofuranose <=> D-Xylulose5-phosphate + D-Erythrose4-phosphate  (cytosol)
   Genes: k141_798_4662_2671

19. sedoheptulose-7-phosphate:D-glyceraldehyde-3-phosphate glycolaldehydetransferase (rxn15630_c0), EC 2.2.1.1
   Aminofructose 6-phosphate + alpha-D-Ribose 5-phosphate <=> Sedoheptulose7-phosphate + Iminoerythrose 4-phosphate  (cytosol)
   Genes: k141_798_4662_2671

20. D-Sedoheptulose-7-phosphate:thiamin diphosphate glycolaldehydetransferase (rxn15640_c0), EC 2.2.1.1
   Sedoheptulose7-phosphate + TPP <=> 2-(1,2-Dihydroxyethyl)-TPP + alpha-D-Ribose 5-phosphate  (cytosol)
   Genes: k141_798_4662_2671

21. beta-D-Glucose 6-phosphate ketol-isomerase (rxn02380_c0), EC 5.3.1.9
   beta-D-Glucose 6-phosphate <=> D-fructose-6-phosphate  (cytosol)
   Genes: k141_1037_1611_328

22. dATP:pyruvate 2-O-phosphotransferase (rxn00840_c0), EC 2.7.1.40
   H+ + Phosphoenolpyruvate + dADP => Pyruvate + dATP  (cytosol)
   Genes: k141_425_1704_295

23. 2-Phospho-D-glycerate 2,3-phosphomutase (rxn01106_c0), EC 5.4.2.12
   2-Phospho-D-glycerate <=> 3-Phosphoglycerate  (cytosol)
   Genes: k141_495_6516_5317

24. dGTP:pyruvate 2-O-phosphotransferase (rxn01354_c0), EC 2.7.1.40
   H+ + Phosphoenolpyruvate + dGDP => Pyruvate + dGTP  (cytosol)
   Genes: k141_425_1704_295

25. NTP:pyruvate O2-phosphotransferase (rxn01667_c0), EC 2.7.1.40
   H+ + Phosphoenolpyruvate + NDP => Pyruvate + NTP  (cytosol)
   Genes: k141_425_1704_295

26. alpha-D-Glucose 6-phosphate ketol-isomerase (rxn01977_c0), EC 5.3.1.9
   D-glucose-6-phosphate <=> beta-D-Glucose 6-phosphate  (cytosol)
   Genes: k141_1037_1611_328

27. 3-Mercaptolactate:NAD+ oxidoreductase (rxn02228_c0), EC 1.1.1.27
   NAD + 3-Mercaptolactate <=> H+ + NADH + Mercaptopyruvate  (cytosol)
   Genes: k141_765_2624_3538

28. alpha-D-Glucose 6-phosphate ketol-isomerase (rxn15364_c0), EC 5.3.1.9
   6-O-phosphonato-alpha-D-glucopyranose <=> 6-O-phosphonato-beta-D-fructofuranose  (cytosol)
   Genes: k141_1037_1611_328

29. Ribulose Phosphate 3 Epimerase (rxn33862_c0), EC 5.1.3.1
   L-ribulose-5-phosphate <=> L-Xylulose 5-phosphate  (cytosol)
   Genes: k141_747_2585_1953